# 2-Oxocarboxylic acid metabolism - Rissa tridactyla (black-legged kittiwake)
KEGG pathway rtd01210
Organism: Rissa tridactyla (black-legged kittiwake) (Eukaryotes > Animals > Birds > other Neoaves)
Genes are placed on KEGG's reference pathway by orthology. The organism may not use every step.
Class: Pathway map

[Citrate cycle, first carbon oxidation, oxaloacetate => 2-oxoglutarate (module M00010, complete in this genome)]
1. Oxaloacetate + Acetyl-CoA => Citrate. Citrate + CoA <=> Acetyl-CoA + H2O + Oxaloacetate (R00351, EC 2.3.3.1). Catalysed by citrate synthase: CS (128903209).
2. Citrate => Isocitrate. Citrate <=> cis-Aconitate + H2O (R01325, EC 4.2.1.3). Catalysed by aconitate hydratase: ACO1 (128902315), ACO2 (128906859). Then: Isocitrate <=> cis-Aconitate + H2O (R01900, EC 4.2.1.3). Catalysed by aconitate hydratase: ACO1, ACO2. Alternatively: Citrate <=> Isocitrate (R01324, EC 4.2.1.3). Catalysed by aconitate hydratase: ACO1, ACO2.
3. Isocitrate => 2-Oxoglutarate. Isocitrate + NADP+ <=> Oxalosuccinate + NADPH + H+ (R01899, EC 1.1.1.42). Catalysed by isocitrate dehydrogenase: IDH1 (128912838), IDH2 (128915068). Then: Oxalosuccinate <=> 2-Oxoglutarate + CO2 (R00268, EC 1.1.1.42). Catalysed by isocitrate dehydrogenase: IDH1, IDH2. Alternatively: Isocitrate + NADP+ <=> 2-Oxoglutarate + CO2 + NADPH + H+ (R00267, EC 1.1.1.42). Catalysed by isocitrate dehydrogenase: IDH1, IDH2. Alternatively: Isocitrate + NAD+ <=> 2-Oxoglutarate + CO2 + NADH + H+ (R00709, EC 1.1.1.41). Catalysed by isocitrate dehydrogenase (NAD+): IDH3G (128903164), IDH3B (128909740), IDH3A (128914454).

[Further reactions]
* 3-Methyl-2-oxobutanoic acid <=> L-Valine. L-Valine + 2-Oxoglutarate <=> 3-Methyl-2-oxobutanoic acid + L-Glutamate (R01214, EC 2.6.1.42). Catalysed by branched-chain amino acid aminotransferase: 128903231, BCAT1 (128916559).
* (S)-3-Methyl-2-oxopentanoic acid <=> L-Isoleucine. L-Isoleucine + 2-Oxoglutarate <=> (S)-3-Methyl-2-oxopentanoic acid + L-Glutamate (R02199, EC 2.6.1.42). Catalysed by branched-chain amino acid aminotransferase: 128903231, BCAT1.
* N-Acetylornithine => L-Ornithine. N-Acetylornithine + H2O <=> Acetate + L-Ornithine (R00669, EC 3.5.1.14). Catalysed by aminoacylase: ACY1 (128915763).
* 2-Oxoglutarate <=> L-Glutamate. L-Alanine + 2-Oxoglutarate <=> Pyruvate + L-Glutamate (R00258, EC 2.6.1.2). Catalysed by alanine transaminase: 128903606, 128903610, GPT2 (128908824).
* Links 2-Oxoglutarate + L-Phenylalanine and L-Glutamate + Phenylpyruvate. L-Phenylalanine + 2-Oxoglutarate <=> Phenylpyruvate + L-Glutamate (R00694, EC 2.6.1.1). Catalysed by aspartate aminotransferase, cytoplasmic: GOT1 (128911685); aspartate aminotransferase, mitochondrial: GOT2 (128909043).
* Links 2-Oxoglutarate + L-Tyrosine and L-Glutamate + 3-(4-Hydroxyphenyl)pyruvate. L-Tyrosine + 2-Oxoglutarate <=> 3-(4-Hydroxyphenyl)pyruvate + L-Glutamate (R00734, EC 2.6.1.1). Catalysed by aspartate aminotransferase, cytoplasmic: GOT1; aspartate aminotransferase, mitochondrial: GOT2.
* 2-Oxoglutarate => Succinyl-CoA. 2-Oxoglutarate + CoA + NAD+ <=> Succinyl-CoA + CO2 + NADH + H+ (R08549, EC 1.2.1.105). Catalysed by 2-oxoglutarate dehydrogenase E1 component: OGDHL (128911824), OGDH (128919549); dihydrolipoyl dehydrogenase: DLD (128910468); 2-oxoglutarate dehydrogenase E2 component (dihydrolipoamide succinyltransferase): DLST (128908923).
* 2-Oxoadipate => Glutaryl-CoA. 2-Oxoadipate + CoA + NAD+ <=> Glutaryl-CoA + CO2 + NADH + H+ (R01933, EC 1.2.1.-). Catalysed by dihydrolipoyl dehydrogenase: DLD; 2-oxoglutarate dehydrogenase E2 component (dihydrolipoamide succinyltransferase): DLST; 2-oxoadipate dehydrogenase E1 component: DHTKD1 (128900781).
* 2-Oxoadipate <=> L-2-Aminoadipate. L-2-Aminoadipate + 2-Oxoglutarate <=> 2-Oxoadipate + L-Glutamate (R01939, EC 2.6.1.39). Catalysed by kynurenine/2-aminoadipate aminotransferase: AADAT (128910439).
* Pyruvate => Acetyl-CoA. Pyruvate + CoA + NAD+ <=> Acetyl-CoA + CO2 + NADH + H+ (R00209, EC 1.2.1.104). Catalysed by pyruvate dehydrogenase E1 component subunit alpha: PDHA1 (128917817); pyruvate dehydrogenase E1 component subunit beta: PDHB (128915534); dihydrolipoyl dehydrogenase: DLD; pyruvate dehydrogenase E2 component (dihydrolipoyllysine-residue acetyltransferase): DLAT (128918681).
* 3-Methyl-2-oxobutanoic acid => 2-Methylpropanoyl-CoA. 3-Methyl-2-oxobutanoic acid + CoA + NAD+ <=> 2-Methylpropanoyl-CoA + CO2 + NADH + H+ (R01210, EC 1.2.1.25). Catalysed by 2-oxoisovalerate dehydrogenase E1 component subunit alpha: BCKDHA (128903639); 2-oxoisovalerate dehydrogenase E1 component subunit beta: BCKDHB (128906718); dihydrolipoyl dehydrogenase: DLD; 2-oxoisovalerate dehydrogenase E2 component (dihydrolipoyl transacylase): DBT (128914190).
* 2-Oxobutanoate <=> (S)-2-Aminobutanoate. (S)-2-Aminobutanoate + 2-Oxoglutarate <=> 2-Oxobutanoate + L-Glutamate (R10991, EC 2.6.1.42). Catalysed by branched-chain amino acid aminotransferase: 128903231, BCAT1.
* 2-Oxobutanoate <=> (S)-2-Aminobutanoate. L-Alanine + 2-Oxobutanoate <=> Pyruvate + (S)-2-Aminobutanoate (R10992, EC 2.6.1.44). Catalysed by alanine-glyoxylate transaminase / (R)-3-amino-2-methylpropionate-pyruvate transaminase: AGXT2 (128902489).
* (S)-3-Methyl-2-oxopentanoic acid => (S)-2-Methylbutanoyl-CoA. (S)-3-Methyl-2-oxopentanoic acid + CoA + NAD+ <=> (S)-2-Methylbutanoyl-CoA + CO2 + NADH + H+ (R03171, EC 1.2.1.25). Catalysed by 2-oxoisovalerate dehydrogenase E1 component subunit alpha: BCKDHA; 2-oxoisovalerate dehydrogenase E1 component subunit beta: BCKDHB; dihydrolipoyl dehydrogenase: DLD; 2-oxoisovalerate dehydrogenase E2 component (dihydrolipoyl transacylase): DBT.
* Oxaloacetate <=> L-Aspartate. L-Aspartate + 2-Oxoglutarate <=> Oxaloacetate + L-Glutamate (R00355, EC 2.6.1.1). Catalysed by aspartate aminotransferase, cytoplasmic: GOT1; aspartate aminotransferase, mitochondrial: GOT2.
* 4-Methyl-2-oxopentanoate <=> L-Leucine. L-Leucine + 2-Oxoglutarate <=> 4-Methyl-2-oxopentanoate + L-Glutamate (R01090, EC 2.6.1.42). Catalysed by branched-chain amino acid aminotransferase: 128903231, BCAT1.
* 4-Methyl-2-oxopentanoate => 3-Methylbutanoyl-CoA. 4-Methyl-2-oxopentanoate + CoA + NAD+ <=> 3-Methylbutanoyl-CoA + CO2 + NADH + H+ (R01651, EC 1.2.1.25). Catalysed by 2-oxoisovalerate dehydrogenase E1 component subunit alpha: BCKDHA; 2-oxoisovalerate dehydrogenase E1 component subunit beta: BCKDHB; dihydrolipoyl dehydrogenase: DLD; 2-oxoisovalerate dehydrogenase E2 component (dihydrolipoyl transacylase): DBT.
* L-Alanine <=> Pyruvate. L-Alanine + Glyoxylate <=> Pyruvate + Glycine (R00369, EC 2.6.1.44). Catalysed by alanine-glyoxylate transaminase / (R)-3-amino-2-methylpropionate-pyruvate transaminase: AGXT2; alanine-glyoxylate transaminase / serine-glyoxylate transaminase / serine-pyruvate transaminase: AGXT (128911317).
* Links 2-Oxo-5-methylthiopentanoic acid and Homomethionine. 2-Oxo-5-methylthiopentanoic acid + L-Amino acid <=> Homomethionine + 2-Oxo acid (R08622, EC 2.6.1.-). Catalysed by branched-chain amino acid aminotransferase: 128903231, BCAT1.
* Links 2-Oxo-6-methylthiohexanoic acid and Dihomomethionine. 2-Oxo-6-methylthiohexanoic acid + L-Amino acid <=> Dihomomethionine + 2-Oxo acid (R08626, EC 2.6.1.-). Catalysed by branched-chain amino acid aminotransferase: 128903231, BCAT1.

[Modules complete in this genome]
* Lysine degradation, lysine => saccharopine => acetoacetyl-CoA (M00032)
* Citrate cycle, first carbon oxidation, oxaloacetate => 2-oxoglutarate (M00010)
* Pyruvate oxidation, pyruvate => acetyl-CoA (M00307)
